722438.5 (emmamglass/Bacterial_Pathogens_GENRE_Database): Porphyrin and chlorophyll metabolism
Organism: Mycoplasmoides pneumoniae FH
4 reactions and 3 genes.
The model file names no subsystems; reactions are grouped by the subsystem or pathway that their identifiers have in BiGG, VMH, KEGG or MetaCyc, so a group may be only a fragment of its pathway.
The model names genes by KEGG entries, such as kal:KALB_1452. These are probably homologs, not this organism's own genes.

- Co2+ + Sirohydrochlorin ⇌ Cobalt-precorrin 2 + 2 H+ in the cytosol. Anaerobic Cobalt Chelatase (EC 4.99.1.3), encoded by kal:KALB_1452.
- Cobalt-precorrin 5B + S-Adenosyl-L-methionine ⇌ Cobalt-precorrin 6 + S-Adenosyl-homocysteine + H+ in the cytosol. S-Adenosyl-L-Methionine:Cobalt-Precorrin-5B (C1)-Methyltransferase (EC 2.1.1.195), encoded by pth:PTH_0951.
- tRNA-Glu + ATP + L-Glutamate ⇌ L-Glutamyl-tRNA-Glu + PPi + AMP + H+ in the cytosol. Glutamate--Trna Ligase (EC 6.1.1.17, 6.1.1.24), encoded by mpj:MPNE_0790.
- 2 ProtoporphyrinogenIX + 3 O2 ⇌ 2 Protoporphyrin + 6 H2O in the cytosol. Protoporphyrinogen-IX:oxygen oxidoreductase (EC 1.3.3.4), no gene assigned.

Genes: kal:KALB_1452, pth:PTH_0951, mpj:MPNE_0790